# Cardiolipin Biosynthesis CL(18:4(6Z,9Z,12Z,15Z)/22:5(4Z,7Z,10Z,13Z,16Z)/16:0/16:1(9Z)) (SMP0661029)

Organism: Rattus norvegicus
Category: Metabolite Pathway / Metabolic
Propagated by homology from S

## Description
Cardiolipin (CL) is an important component of the inner mitochondrial membrane where it constitutes about 20% of the total lipid composition. It is essential for the optimal function of numerous enzymes that are involved in mitochondrial energy metabolism (Wikipedia). Cardiolipin biosynthesis occurs mainly in the mitochondria, but there also exists an alternative synthesis route for CDP-diacylglycerol that takes place in the endoplasmic reticulum. This second route may supplement this pathway. All membrane-localized enzymes are coloured dark green in the image. First, dihydroxyacetone phosphate (or glycerone phosphate) from glycolysis is used by the cytosolic enzyme glycerol-3-phosphate dehydrogenase [NAD(+)] to synthesize sn-glycerol 3-phosphate. Second, the mitochondrial outer membrane enzyme glycerol-3-phosphate acyltransferase esterifies an acyl-group to the sn-1 position of sn-glycerol 3-phosphate to form 1-acyl-sn-glycerol 3-phosphate (lysophosphatidic acid or LPA). Third, the enzyme 1-acyl-sn-glycerol-3-phosphate acyltransferase converts LPA into phosphatidic acid (PA or 1,2-diacyl-sn-glycerol 3-phosphate) by esterifying an acyl-group to the sn-2 position of the glycerol backbone. PA is then transferred to the inner mitochondrial membrane to continue cardiolipin synthesis. Fourth, magnesium-dependent phosphatidate cytidylyltransferase catalyzes the conversion of PA into CDP-diacylglycerol. Fifth, CDP-diacylglycerol--glycerol-3-phosphate 3-phosphatidyltransferase synthesizes phosphatidylglycerophosphate (PGP). Sixth, phosphatidylglycerophosphatase and protein-tyrosine phosphatase dephosphorylates PGP to form phosphatidylglycerol (PG). Last, cardiolipin synthase catalyzes the synthesis of cardiolipin by transferring a phosphatidyl group from a second CDP-diacylglycerol to PG. It requires a divalent metal cation cofactor.

## References
PMID 15057822, PMID 22673903, PMID 15489334, PMID 15632090